726.440 (emmamglass/PATHGENN): Chlorocyclohexane and chlorobenzene degradation
Organism: Haemophilus haemolyticus
4 reactions and 1 gene.
The model file names no subsystems; reactions are grouped by the subsystem or pathway that their identifiers have in BiGG, VMH, KEGG or MetaCyc, so a group may be only a fragment of its pathway.
The model names genes by KEGG entries, such as dia:Dtpsy_1592. These are probably homologs, not this organism's own genes.

reaction | equation | compartment | EC | gene rule | PMID
rxn20040_c: 1,3,4,6-Tetrachloro-1,4-cyclohexadiene chlorohydrolase | 1,3,4,6-Tetrachloro-1,4-cyclohexadiene + H2O <=> H+ + Cl- + 2,4,5-Trichloro-2,5-cyclohexadiene-1-ol | cytosol | 3.8.1.5 | dia:Dtpsy_1592 | -
rxn20041_c: LINB2-RXN | 2,4,5-Trichloro-2,5-cyclohexadiene-1-ol + H2O <=> Cl- + 2,5-Dichloro-2,5-cyclohexadiene-1,4-diol + H+ | cytosol | 3.8.1.5 | dia:Dtpsy_1592 | -
rxn07484_c: beta-hexachlorocyclohexane halidohydrolase | beta-BHC + H2O <=> beta-2,3,4,5,6-Pentachlorocyclohexanol + H+ + Cl- | cytosol | 3.8.1.5 | dia:Dtpsy_1592 | -
rxn07485_c: beta-2,3,4,5,6-Pentachlorocyclohexanol halidohydrolase | H2O + beta-2,3,4,5,6-Pentachlorocyclohexanol <=> beta-2,3,5,6-Tetrachloro-1,4-cyclohexanediol + H+ + Cl- | cytosol | 3.8.1.5 | dia:Dtpsy_1592 | -